Pentose and glucuronate interconversions in Ureaplasma urealyticum serovar 10 (strain ATCC 33699 / Western)
Subsystem of Path2Models BMID000000141713, a genome-scale metabolic model of Ureaplasma urealyticum serovar 10 (strain ATCC 33699 / Western). It holds 1 reaction and 1 gene.
The model assigns no subsystems; reactions are grouped by the KEGG pathway of their KEGG reaction, so a group may be only a fragment of its pathway. Arrows are two-way because the pipeline did not curate directions.

reaction | equation | compartment | EC | gene rule | PMID
MNXR4653_i: D-Ribulose-5-phosphate 3-epimerase | D-xylulose 5-phosphate(2-) <=> D-ribulose 5-phosphate(2-) | intracellular | 5.1.3.1 | UUR10_0491 | -